Organism: Rattus norvegicus
Category: Metabolic

Description
A triglyceride (TG, triacylglycerol, TAG, or triacylglyceride) is an ester derived from glycerol and three fatty acids. Triglycerides are the main constituents of body fat in humans and other animals, as well as vegetable fat. They are also present in the blood to enable the bidirectional transference of adipose fat and blood glucose from the liver, and are a major component of human skin oils (Wikipedia). De novo biosynthesis of triglycerides is also known as the phosphatidic acid pathway, and it is mainly associated with the liver and adipose tissue. All membrane-localized enzymes are coloured dark green in the image. First, dihydroxyacetone phosphate (or glycerone phosphate) from glycolysis is used by the cytosolic enzyme glycerol-3-phosphate dehydrogenase [NAD(+)] to synthesize sn-glycerol 3-phosphate. Second, the mitochondrial outer membrane enzyme glycerol-3-phosphate acyltransferase esterifies an acyl-group to the sn-1 position of sn-glycerol 3-phosphate to form 1-acyl-sn-glycerol 3-phosphate (lysophosphatidic acid or LPA). The next three steps are localized to the endoplasmic reticulum membrane. The enzyme 1-acyl-sn-glycerol-3-phosphate acyltransferase converts LPA into phosphatidic acid (1,2-diacyl-sn-glycerol 3-phosphate) by esterifying an acyl-group to the sn-2 position of the glycerol backbone. Next, magnesium-dependent phosphatidate phosphatase catalyzes the conversion of phosphatidic acid into diacylglycerol. Last, the enzyme diacylglycerol O-acyltransferase synthesizes triacylglycerol from diacylglycerol and a fatty acyl-CoA.

Reactions and transport
1. NADH + Dihydroxyacetone phosphate + Hydrogen Ion => NAD + Glycerol 3-phosphate; catalysed by Glycerol-3-phosphate dehydrogenase [NAD(+)], cytoplasmic (Gpd1l)
2. Palmityl-CoA + Glycerol 3-phosphate => Coenzyme A + LPA(16:0/0:0); catalysed by Glycerol-3-phosphate acyltransferase 2, mitochondrial (Gpat2)
3. Transport: LPA(16:0/0:0) [Mitochondrial Outer Membrane] => LPA(16:0/0:0) [Endoplasmic Reticulum Membrane]
4. LPA(16:0/0:0) + Palmitoleyl-CoA => Coenzyme A + PA(16:0/16:1(9Z)); catalysed by 1-acylglycerol-3-phosphate O-acyltransferase 1
5. Water + PA(16:0/16:1(9Z)) => DG(16:0/16:1(9Z)/0:0) + Phosphate; catalysed by Lipin 2
6. Clupanodonoyl-CoA + DG(16:0/16:1(9Z)/0:0) => Coenzyme A + TG(16:0/16:1(9Z)/22:5(7Z,10Z,13Z,16Z,19Z)); catalysed by Diacylglycerol O-acyltransferase (Dgat1)

Linked pathways
Glycolysis via Dihydroxyacetone phosphate

Proteins
Glycerol-3-phosphate dehydrogenase [NAD(+)] (Gpd1l, D3ZAP9); Glycerol-3-phosphate acyltransferase 2, mitochondrial (Gpat2, D3ZI76); 1-acylglycerol-3-phosphate O-acyltransferase 1; Lipin 2; Diacylglycerol O-acyltransferase 1 (Dgat1, Q9ERM3)

Metabolites
Clupanodonoyl-CoA; Coenzyme A; DG(16:0/16:1(9Z)/0:0); Dihydroxyacetone phosphate; Glycerol 3-phosphate; Hydrogen Ion; LPA(16:0/0:0); NAD; NADH; PA(16:0/16:1(9Z)); Palmitoleyl-CoA; Palmityl-CoA; Phosphate; TG(16:0/16:1(9Z)/22:5(7Z,10Z,13Z,16Z,19Z)); Water

Pathway: De Novo Triacylglycerol Biosynthesis TG(16:0/16:1(9Z)/22:5(7Z,10Z,13Z,16Z,19Z)) (SMP0089181, PW090201)